Cardiolipin Biosynthesis CL(10:0/14:0/a-15:0/i-20:0) (SMP0177624, PW179316)

Organism: Homo sapiens
Category: Metabolic

Summary:
Cardiolipin (CL) is an important component of the inner mitochondrial membrane where it constitutes about 20% of the total lipid composition. It is essential for the optimal function of numerous enzymes that are involved in mitochondrial energy metabolism (Wikipedia). Cardiolipin biosynthesis occurs mainly in the mitochondria, but there also exists an alternative synthesis route for CDP-diacylglycerol that takes place in the endoplasmic reticulum. This second route may supplement this pathway. All membrane-localized enzymes are coloured dark green in the image. First, dihydroxyacetone phosphate (or glycerone phosphate) from glycolysis is used by the cytosolic enzyme glycerol-3-phosphate dehydrogenase [NAD(+)] to synthesize sn-glycerol 3-phosphate. Second, the mitochondrial outer membrane enzyme glycerol-3-phosphate acyltransferase esterifies an acyl-group to the sn-1 position of sn-glycerol 3-phosphate to form 1-acyl-sn-glycerol 3-phosphate (lysophosphatidic acid or LPA). Third, the enzyme 1-acyl-sn-glycerol-3-phosphate acyltransferase converts LPA into phosphatidic acid (PA or 1,2-diacyl-sn-glycerol 3-phosphate) by esterifying an acyl-group to the sn-2 position of the glycerol backbone. PA is then transferred to the inner mitochondrial membrane to continue cardiolipin synthesis. Fourth, magnesium-dependent phosphatidate cytidylyltransferase catalyzes the conversion of PA into CDP-diacylglycerol. Fifth, CDP-diacylglycerol--glycerol-3-phosphate 3-phosphatidyltransferase synthesizes phosphatidylglycerophosphate (PGP). Sixth, phosphatidylglycerophosphatase and protein-tyrosine phosphatase dephosphorylates PGP to form phosphatidylglycerol (PG). Last, cardiolipin synthase catalyzes the synthesis of cardiolipin by transferring a phosphatidyl group from a second CDP-diacylglycerol to PG. It requires a divalent metal cation cofactor.

Reactions among these elements:
1. Dihydroxyacetone phosphate + NADH => Glycerol 3-phosphate + NAD; catalyst: Glycerol-3-phosphate dehydrogenase [NAD(+)], cytoplasmic (GPD1)
2. Decanoyl-CoA + Glycerol 3-phosphate => Coenzyme A + LysoPA(10:0/0:0); catalyst: Glycerol-3-phosphate acyltransferase (GPAM), glycerol-3-phosphate acyltransferase
3. LysoPA(10:0/0:0) + Tetradecanoyl-CoA  => Coenzyme A + PA(10:0/14:0); catalyst: 1-Acyl-sn-glycerol-3-phosphate acyltransferase epsilon

Proteins:
Glycerol-3-phosphate dehydrogenase [NAD(+)], cytoplasmic (GPD1, P21695); 1-Acyl-sn-glycerol-3-phosphate acyltransferase epsilon (AGPAT5, Q9NUQ2); Phosphatidate cytidylyltransferase 2 (CDS2, O95674); CDP-diacylglycerol--glycerol-3-phosphate 3-phosphatidyltransferase, mitochondrial (PGS1, Q32NB8); Phosphatidylglycerophosphatase and protein-tyrosine phosphatase 1 (PTPMT1, Q8WUK0); Cardiolipin synthase (CRLS1, Q9UJA2); Glycerol-3-phosphate acyltransferase

Genes in the diagram:
GPAM

Metabolites:
CDP-DG(10:0/14:0); CDP-DG(a-15:0/i-20:0); Coenzyme A; Cytidine monophosphate; Cytidine triphosphate; Decanoyl-CoA; Dihydroxyacetone phosphate; Glycerol 3-phosphate; Hydrogen Ion; LysoPA(10:0/0:0); NAD; NADH; PA(10:0/14:0); PG(16:0/16:0); PGP(10:0/14:0); Phosphate; Pyrophosphate; Tetradecanoyl-CoA ; Water

References:
PMID 16678169, PMID 21173190, PMID 22409430, PMID 18238778, PMID 16460752, PMID 24549054, PMID 7772607, PMID 14702039, PMID 17974005